# Amino sugar and nucleotide sugar metabolism - Tolypothrix sp. PCC 7601
KEGG pathway toi00520
Organism: Tolypothrix sp. PCC 7601 (Prokaryotes > Bacteria > Cyanobacteriota > Tolypothrix)
The steps and any description are KEGG's general ones. This genome's genes are matched to them by orthology.
Only part of this genome's gene assignments is listed here.
Class: Metabolism > Glycan biosynthesis and metabolism

UDP-MurNAc biosynthesis, Fru-6P => UDP-MurNAc (module M00995, complete in this genome)
1. D-Fructose 6-phosphate => D-Glucosamine 6-phosphate. L-Glutamine + D-Fructose 6-phosphate <=> L-Glutamate + D-Glucosamine 6-phosphate (R00768, EC 2.6.1.16). Catalysed by glutamine---fructose-6-phosphate transaminase (isomerizing): glmS (HG267_09395).
2. D-Glucosamine 6-phosphate <=> alpha-D-Glucosamine 1-phosphate. alpha-D-Glucosamine 1-phosphate <=> D-Glucosamine 6-phosphate (R02060, EC 5.4.2.10). Catalysed by phosphoglucosamine mutase: HG267_02130.
3. alpha-D-Glucosamine 1-phosphate => N-Acetyl-alpha-D-glucosamine 1-phosphate. Acetyl-CoA + alpha-D-Glucosamine 1-phosphate <=> CoA + N-Acetyl-alpha-D-glucosamine 1-phosphate (R05332, EC 2.3.1.157). Catalysed by bifunctional UDP-N-acetylglucosamine pyrophosphorylase / glucosamine-1-phosphate N-acetyltransferase: glmU (HG267_29735).
4. N-Acetyl-alpha-D-glucosamine 1-phosphate => UDP-N-acetyl-alpha-D-glucosamine. UTP + N-Acetyl-alpha-D-glucosamine 1-phosphate <=> Diphosphate + UDP-N-acetyl-alpha-D-glucosamine (R00416, EC 2.7.7.23). Catalysed by bifunctional UDP-N-acetylglucosamine pyrophosphorylase / glucosamine-1-phosphate N-acetyltransferase: glmU.
5. UDP-N-acetyl-alpha-D-glucosamine => UDP-N-acetyl-3-(1-carboxyvinyl)-D-glucosamine. Phosphoenolpyruvate + UDP-N-acetyl-alpha-D-glucosamine <=> UDP-N-acetyl-3-(1-carboxyvinyl)-D-glucosamine + Orthophosphate (R00660, EC 2.5.1.7). Catalysed by UDP-N-acetylglucosamine 1-carboxyvinyltransferase: murA (HG267_22240).
6. UDP-N-acetyl-3-(1-carboxyvinyl)-D-glucosamine => UDP-N-acetylmuramate. UDP-N-acetylmuramate + NAD+ <=> UDP-N-acetyl-3-(1-carboxyvinyl)-D-glucosamine + NADH + H+ (R03191, EC 1.3.1.98). Catalysed by UDP-N-acetylmuramate dehydrogenase: murB (HG267_28695). Alternatively: UDP-N-acetylmuramate + NADP+ <=> UDP-N-acetyl-3-(1-carboxyvinyl)-D-glucosamine + NADPH + H+ (R03192, EC 1.3.1.98). Catalysed by UDP-N-acetylmuramate dehydrogenase: murB.

UDP-Glc biosynthesis, Glc => UDP-Glc (module M00549, complete in this genome)
1. alpha-D-Glucose => alpha-D-Glucose 6-phosphate. ATP + alpha-D-Glucose <=> ADP + alpha-D-Glucose 6-phosphate (R01786, EC 2.7.1.2). Catalysed by glucokinase: HG267_18775; glucokinase: HG267_11790, HG267_27320. Alternatively: Polyphosphate + alpha-D-Glucose <=> Polyphosphate + alpha-D-Glucose 6-phosphate (R02189, EC 2.7.1.63). Catalysed by polyphosphate glucokinase: HG267_02245.
2. alpha-D-Glucose 6-phosphate <=> D-Glucose 1-phosphate. D-Glucose 1-phosphate <=> alpha-D-Glucose 6-phosphate (R00959, EC 5.4.2.2). Catalysed by phosphoglucomutase: HG267_31360.
3. D-Glucose 1-phosphate <=> UDP-glucose. Reaction R00289.

GDP-D-Rha4N biosynthesis, Fru-6P => GDP-D-Rha4N (module M01006, complete in this genome)
1. D-Fructose 6-phosphate <=> D-Mannose 6-phosphate. D-Mannose 6-phosphate <=> D-Fructose 6-phosphate (R00772, EC 5.3.1.8). Catalysed by mannose-6-phosphate isomerase: HG267_04435, HG267_23120.
2. D-Mannose 6-phosphate <=> D-Mannose 1-phosphate (R01818, EC 5.4.2.8). Catalysed by mannose-1-phosphate guanylyltransferase / phosphomannomutase: HG267_15365.
3. D-Mannose 1-phosphate <=> GDP-mannose. GTP + D-Mannose 1-phosphate <=> Diphosphate + GDP-mannose (R00885, EC 2.7.7.13). Catalysed by mannose-1-phosphate guanylyltransferase: HG267_10110; mannose-1-phosphate guanylyltransferase: HG267_08285; mannose-1-phosphate guanylyltransferase / phosphomannomutase: HG267_15365.
4. GDP-mannose => GDP-4-dehydro-6-deoxy-D-mannose. GDP-mannose <=> GDP-4-dehydro-6-deoxy-D-mannose + H2O (R00888, EC 4.2.1.47). Catalysed by GDPmannose 4,6-dehydratase: HG267_12515, gmd (HG267_17145), HG267_21865.
5. GDP-4-dehydro-6-deoxy-D-mannose => GDP-4-amino-4,6-dideoxy-alpha-D-mannose. GDP-4-amino-4,6-dideoxy-alpha-D-mannose + 2-Oxoglutarate <=> GDP-4-dehydro-6-deoxy-D-mannose + L-Glutamate (R10460, EC 2.6.1.102). Catalysed by perosamine synthetase: HG267_03225.

UDP-Galf biosynthesis, UDP-Glc => UDP-Galf (module M01004, complete in this genome)
1. UDP-glucose <=> UDP-alpha-D-galactose (R00291, EC 5.1.3.2). Catalysed by UDP-glucose 4-epimerase: galE (HG267_02860), galE (HG267_24045).
2. UDP-alpha-D-galactose <=> UDP-alpha-D-galactofuranose (R00505, EC 5.4.99.9). Catalysed by UDP-galactopyranose mutase: glf (HG267_22300).

UDP-Xyl/L-Ara biosynthesis, UDP-Glc => UDP-Xyl => UDP-L-Ala (module M00997, partly present)
1. UDP-glucose => UDP-glucuronate. UDP-glucose + H2O + 2 NAD+ <=> UDP-glucuronate + 2 NADH + 2 H+ (R00286, EC 1.1.1.22). Catalysed by UDPglucose 6-dehydrogenase: HG267_11850.
2. UDP-glucuronate => UDP-D-xylose. UDP-glucuronate <=> UDP-D-xylose + CO2 (R01384, EC 4.1.1.35). Catalysed by UDP-glucuronate decarboxylase: HG267_11855.
3. UDP-D-xylose <=> UDP-L-arabinose. Reaction R01473.

Further reactions
1,6-Anhydro-N-acetyl-beta-muramate => N-Acetylmuramic acid 6-phosphate. ATP + 1,6-Anhydro-N-acetyl-beta-muramate + H2O <=> ADP + N-Acetylmuramic acid 6-phosphate (R12755, EC 2.7.1.170). Catalysed by anhydro-N-acetylmuramic acid kinase: HG267_19670.
D-Glucosamine 6-phosphate => D-Fructose 6-phosphate. D-Glucosamine 6-phosphate + H2O <=> D-Fructose 6-phosphate + Ammonia (R00765, EC 3.5.99.6). Catalysed by glucosamine-6-phosphate deaminase: HG267_03565.
UDP-N-acetyl-alpha-D-glucosamine <=> UDP-N-acetyl-D-mannosamine (R00420, EC 5.1.3.14). Catalysed by UDP-N-acetylglucosamine 2-epimerase (non-hydrolysing): wecB (HG267_24580).
N-Acetyl-D-glucosamine <=> N-Acetyl-D-mannosamine (R01207, EC 5.1.3.8). Catalysed by N-acylglucosamine 2-epimerase: HG267_09590.
N-Acetyl-D-mannosamine 6-phosphate <=> N-Acetyl-D-glucosamine 6-phosphate. N-Acetyl-D-glucosamine 6-phosphate <=> N-Acetyl-D-mannosamine 6-phosphate (R02087, EC 5.1.3.9). Catalysed by N-acylglucosamine-6-phosphate 2-epimerase: HG267_32155.
N-Acetyl-D-glucosamine 6-phosphate => D-Glucosamine 6-phosphate. N-Acetyl-D-glucosamine 6-phosphate + H2O <=> D-Glucosamine 6-phosphate + Acetate (R02059, EC 3.5.1.25). Catalysed by N-acetylglucosamine-6-phosphate deacetylase: nagA (HG267_10340).
Chitobiose => N-Acetyl-D-glucosamine. Chitobiose + H2O <=> 2 N-Acetyl-D-glucosamine (R00022, EC 3.2.1.52). Catalysed by beta-N-acetylhexosaminidase: nagZ (HG267_05940).
N-Acetylmuramic acid 6-phosphate <=> N-Acetyl-D-glucosamine 6-phosphate. (R)-Lactate + N-Acetyl-D-glucosamine 6-phosphate <=> N-Acetylmuramic acid 6-phosphate + H2O (R08555, EC 4.2.1.126). Catalysed by N-acetylmuramic acid 6-phosphate etherase: murQ (HG267_03805).
alpha-D-Glucose 6-phosphate <=> beta-D-Fructose 6-phosphate (R02740, EC 5.3.1.9). Catalysed by glucose-6-phosphate isomerase: HG267_20355.
alpha-D-Glucose 6-phosphate <=> D-Fructose 6-phosphate (R13199, EC 5.3.1.9). Catalysed by glucose-6-phosphate isomerase: HG267_20355.
D-Glucose 1-phosphate <=> ADP-glucose. ATP + D-Glucose 1-phosphate <=> Diphosphate + ADP-glucose (R00948, EC 2.7.7.27). Catalysed by glucose-1-phosphate adenylyltransferase: HG267_09005.
D-Glucose 1-phosphate <=> CDP-glucose. CTP + D-Glucose 1-phosphate <=> Diphosphate + CDP-glucose (R00956, EC 2.7.7.33). Catalysed by glucose-1-phosphate cytidylyltransferase: HG267_20115, rfbF (HG267_20305).
D-Glucose 1-phosphate => dTDP-glucose. dTTP + D-Glucose 1-phosphate <=> Diphosphate + dTDP-glucose (R02328, EC 2.7.7.24). Catalysed by glucose-1-phosphate thymidylyltransferase: rfbA (HG267_17120).
UDP-glucose => UDP-6-sulfoquinovose. UDP-glucose + Sulfite <=> UDP-6-sulfoquinovose + H2O (R05775, EC 3.13.1.1). Catalysed by UDP-sulfoquinovose synthase: HG267_29100.
UDP-L-arabinose <=> UDP-L-arabinofuranose (R09009, EC 5.4.99.9). Catalysed by UDP-galactopyranose mutase: glf.
D-Fructose => D-Fructose 6-phosphate. ATP + D-Fructose <=> ADP + D-Fructose 6-phosphate (R00760, EC 2.7.1.4). Catalysed by fructokinase: HG267_05435.

Modules complete in this genome
UDP-Glc biosynthesis, Glc => UDP-Glc (M00549)
UDP-GlcNAc biosynthesis, prokaryotes, Fru-6P => UDP-GlcNAc (M00909)
UDP-MurNAc biosynthesis, Fru-6P => UDP-MurNAc (M00995)
GDP-D-Rha4N biosynthesis, Fru-6P => GDP-D-Rha4N (M01006)
UDP-Galf biosynthesis, UDP-Glc => UDP-Galf (M01004)
GDP-Man biosynthesis, Fru-6P => GDP-Man (M01000)
